Pathway: Aminoacyl-tRNA biosynthesis - Acinetobacter sp. TTH0-4
KEGG pathway att00970
Organism: Acinetobacter sp. TTH0-4 (Prokaryotes > Bacteria > other Gammaproteobacteria > Acinetobacter)
Projected from a reference pathway through KEGG orthologs, so not all of it need apply to this organism.
Only part of this genome's gene assignments is listed here.
Class: Genetic Information Processing > Translation

[Reactions]
* L-Tyrosine => L-Tyrosyl-tRNA(Tyr). ATP + L-Tyrosine + tRNA(Tyr) <=> AMP + Diphosphate + L-Tyrosyl-tRNA(Tyr) (R02918, EC 6.1.1.1). Catalysed by tyrosyl-tRNA synthetase: AMQ28_08195.
* L-Alanine => L-Alanyl-tRNA. ATP + L-Alanine + tRNA(Ala) <=> AMP + Diphosphate + L-Alanyl-tRNA (R03038, EC 6.1.1.7). Catalysed by alanyl-tRNA synthetase: AMQ28_02405.
* L-Arginine => L-Arginyl-tRNA(Arg). ATP + L-Arginine + tRNA(Arg) <=> AMP + Diphosphate + L-Arginyl-tRNA(Arg) (R03646, EC 6.1.1.19). Catalysed by arginyl-tRNA synthetase: argS (AMQ28_08465).
* L-Asparaginyl-tRNA(Asn) => L-Aspartyl-tRNA(Asn). L-Asparaginyl-tRNA(Asn) + L-Glutamate + Orthophosphate + ADP <=> L-Aspartyl-tRNA(Asn) + L-Glutamine + ATP + H2O (R04212, EC 6.3.5.6). Catalysed by aspartyl-tRNA(Asn)/glutamyl-tRNA(Gln) amidotransferase subunit A: AMQ28_11690; aspartyl-tRNA(Asn)/glutamyl-tRNA(Gln) amidotransferase subunit B: gatB (AMQ28_11685); aspartyl-tRNA(Asn)/glutamyl-tRNA(Gln) amidotransferase subunit C: AMQ28_11695.
* L-Cysteine => L-Cysteinyl-tRNA(Cys). ATP + L-Cysteine + tRNA(Cys) <=> AMP + Diphosphate + L-Cysteinyl-tRNA(Cys) (R03650, EC 6.1.1.16). Catalysed by cysteinyl-tRNA synthetase: AMQ28_13625.
* L-Glutamine => Glutaminyl-tRNA. ATP + L-Glutamine + tRNA(Gln) <=> AMP + Diphosphate + Glutaminyl-tRNA (R03652, EC 6.1.1.18). Catalysed by glutaminyl-tRNA synthetase: AMQ28_13980.
* Glutaminyl-tRNA => L-Glutamyl-tRNA(Gln). Glutaminyl-tRNA + L-Glutamate + Orthophosphate + ADP <=> L-Glutamyl-tRNA(Gln) + L-Glutamine + ATP + H2O (R03905, EC 6.3.5.7). Catalysed by aspartyl-tRNA(Asn)/glutamyl-tRNA(Gln) amidotransferase subunit A: AMQ28_11690; aspartyl-tRNA(Asn)/glutamyl-tRNA(Gln) amidotransferase subunit B: gatB; aspartyl-tRNA(Asn)/glutamyl-tRNA(Gln) amidotransferase subunit C: AMQ28_11695.
* Glycine => Glycyl-tRNA(Gly). ATP + Glycine + tRNA(Gly) <=> AMP + Diphosphate + Glycyl-tRNA(Gly) (R03654, EC 6.1.1.14). Catalysed by glycyl-tRNA synthetase alpha chain: AMQ28_06285; glycyl-tRNA synthetase beta chain: AMQ28_06290.
* L-Histidine => L-Histidyl-tRNA(His). ATP + L-Histidine + tRNA(His) <=> AMP + Diphosphate + L-Histidyl-tRNA(His) (R03655, EC 6.1.1.21). Catalysed by histidyl-tRNA synthetase: AMQ28_05755.
* L-Isoleucine => L-Isoleucyl-tRNA(Ile). ATP + L-Isoleucine + tRNA(Ile) <=> AMP + Diphosphate + L-Isoleucyl-tRNA(Ile) (R03656, EC 6.1.1.5). Catalysed by isoleucyl-tRNA synthetase: ileS (AMQ28_08245).
* L-Leucine => L-Leucyl-tRNA. ATP + L-Leucine + tRNA(Leu) <=> AMP + Diphosphate + L-Leucyl-tRNA (R03657, EC 6.1.1.4). Catalysed by leucyl-tRNA synthetase: AMQ28_05845.
* L-Lysine => L-Lysyl-tRNA. ATP + L-Lysine + tRNA(Lys) <=> AMP + Diphosphate + L-Lysyl-tRNA (R03658, EC 6.1.1.6). Catalysed by lysyl-tRNA synthetase, class II: AMQ28_03810.
* L-Methionine => L-Methionyl-tRNA. ATP + L-Methionine + tRNA(Met) <=> AMP + Diphosphate + L-Methionyl-tRNA (R03659, EC 6.1.1.10). Catalysed by methionyl-tRNA synthetase: metG (AMQ28_11625).
* L-Methionyl-tRNA + 10-Formyltetrahydrofolate <=> Tetrahydrofolate + N-Formylmethionyl-tRNA (R03940, EC 2.1.2.9). Catalysed by methionyl-tRNA formyltransferase: AMQ28_07915.
* L-Phenylalanine => L-Phenylalanyl-tRNA(Phe). ATP + L-Phenylalanine + tRNA(Phe) <=> AMP + Diphosphate + L-Phenylalanyl-tRNA(Phe) (R03660, EC 6.1.1.20). Catalysed by phenylalanyl-tRNA synthetase alpha chain: AMQ28_05290; phenylalanyl-tRNA synthetase beta chain: pheT (AMQ28_05285).
* L-Proline => L-Prolyl-tRNA(Pro). ATP + L-Proline + tRNA(Pro) <=> AMP + Diphosphate + L-Prolyl-tRNA(Pro) (R03661, EC 6.1.1.15). Catalysed by prolyl-tRNA synthetase: AMQ28_04190.
* L-Serine => L-Seryl-tRNA(Ser). ATP + L-Serine + tRNA(Ser) <=> AMP + Diphosphate + L-Seryl-tRNA(Ser) (R03662, EC 6.1.1.11). Catalysed by seryl-tRNA synthetase: AMQ28_11995.
* L-Threonine => L-Threonyl-tRNA(Thr). ATP + L-Threonine + tRNA(Thr) <=> AMP + Diphosphate + L-Threonyl-tRNA(Thr) (R03663, EC 6.1.1.3). Catalysed by threonyl-tRNA synthetase: AMQ28_05680.
* L-Tryptophan => L-Tryptophanyl-tRNA(Trp). ATP + L-Tryptophan + tRNA(Trp) <=> AMP + Diphosphate + L-Tryptophanyl-tRNA(Trp) (R03664, EC 6.1.1.2). Catalysed by tryptophanyl-tRNA synthetase: AMQ28_03800.
* L-Valine => L-Valyl-tRNA(Val). ATP + L-Valine + tRNA(Val) <=> AMP + Diphosphate + L-Valyl-tRNA(Val) (R03665, EC 6.1.1.9). Catalysed by valyl-tRNA synthetase: AMQ28_11910.
* L-Aspartate => L-Aspartyl-tRNA(Asp). tRNA(Asp) + L-Aspartate + ATP <=> L-Aspartyl-tRNA(Asp) + Diphosphate + AMP (R05577, EC 6.1.1.12). Catalysed by aspartyl-tRNA synthetase: AMQ28_10975.
* L-Glutamate => L-Glutamyl-tRNA(Glu). tRNA(Glu) + L-Glutamate + ATP <=> L-Glutamyl-tRNA(Glu) + Diphosphate + AMP (R05578, EC 6.1.1.17). Catalysed by glutamyl-tRNA synthetase: AMQ28_09660.
* L-Serine => L-Seryl-tRNA(Sec). ATP + L-Serine + tRNA(Sec) <=> AMP + Diphosphate + L-Seryl-tRNA(Sec) (R08218, EC 6.1.1.11). Catalysed by seryl-tRNA synthetase: AMQ28_11995.

[Other genes on the map]
* AMQ28_11780: tRNA-Arg [K14219]
